One subsystem of 480.345 (emmamglass/PATHGENN), a genome-scale metabolic model of Moraxella catarrhalis: 3 reactions and 2 genes.
The model file names no subsystems; reactions are grouped by the subsystem or pathway that their identifiers have in BiGG, VMH, KEGG or MetaCyc, so a group may be only a fragment of its pathway.
Gene identifiers with a prefix, such as mcs:DR90_540, appear to be sequence matches in KEGG and can belong to other species.

1. Plasmanylcholine 2-acylhydrolase, EC 3.1.1.4
   1-Radyl-2-acyl-sn-glycero-3-phosphocholine + H2O <-> 1-Alkyl-sn-glycero-3-phosphocholine + Carboxylic acid + H+  (cytosol)
   Genes: mcs:DR90_540

2. Plasmenylethanolamine 2-acylhydrolase, EC 3.1.1.4
   Plasmenylethanolamine + H2O <-> 1-Alkenylglycerophosphoethanolamine + Carboxylic acid + H+  (cytosol)
   Genes: mcs:DR90_540

3. R07385, EC 3.1.4.4
   H2O + Plasmenylethanolamine <-> Aminoethanol + 2-Acyl-1-(1-alkenyl)-sn-glycero-3-phosphate + H+  (cytosol)
   Genes: pfg:AB870_00235

Subsystem: Ether lipid metabolism